One subsystem of Kineococcus_radiotolerans_SRS30216_SEED_model (yw595/SEED), a genome-scale metabolic model of Kineococcus radiotolerans SRS30216 = ATCC BAA-149: 9 reactions and 10 genes.

reaction | equation | compartment | EC | gene rule | PMID
5-Amino-2-oxopentanoate:2-oxoglutarate aminotransferase | 2-Oxoglutarate + L-histidinol-phosphate ⇌ L-Glutamate + imidazole acetol-phosphate | cytosol | 2.6.1.9 | peg.2455 and peg.4214 | -
L-Histidinol-phosphate phosphohydrolase | H2O + L-histidinol-phosphate → Phosphate + H+ + L-Histidinol | cytosol | 3.1.3.15 | peg.2008 | -
L-Histidinol:NAD+ oxidoreductase | NAD + L-Histidinol ⇌ NADH + H+ + L-Histidinal | cytosol | 1.1.1.23 | peg.2450 | -
L-Histidinal:NAD+ oxidoreductase | H2O + NAD + L-Histidinal ⇌ NADH + 2 H+ + L-Histidine | cytosol | 1.1.1.23 | peg.2450 | -
1-(5-Phospho-D-ribosyl)-ATP:pyrophosphate phosphoribosyl-transferase | ATP + PRPP → PPi + Phosphoribosyl-ATP | cytosol | 2.4.2.17 | peg.2278 | -
Phosphoribosyl-ATP pyrophosphohydrolase | H2O + Phosphoribosyl-ATP → PPi + Phosphoribosyl-AMP | cytosol | 3.6.1.31 | peg.2277 and peg.2284 | -
1-(5-phospho-D-ribosyl)-AMP 1,6-hydrolase | H2O + Phosphoribosyl-AMP ⇌ phosphoribosylformiminoaicar-phosphate | cytosol | 3.5.4.19 | peg.2277 and peg.2284 | -
Imidazole-glycerol-3-phosphate synthase | L-Glutamine + phosphoribulosylformimino-AICAR-phosphate → L-Glutamate + H+ + D-erythro-imidazol-glycerol-phosphate + AICAR | cytosol | 2.4.2.-, 4.1.3.-, 4.3.2.10 | peg.2282 and peg.2457 | -
D-erythro-1-(Imidazol-4-yl)glycerol 3-phosphate hydro-lyase | D-erythro-imidazol-glycerol-phosphate → H2O + imidazole acetol-phosphate | cytosol | 4.2.1.19 | peg.2456 | -

Genes: peg.2455, peg.4214, peg.2008, peg.2450, peg.2278, peg.2277, peg.2284, peg.2456, peg.2282, peg.2457

Subsystem: Histidine Biosynthesis